# Pantothenate and CoA biosynthesis - Yersinia enterocolitica subsp. enterocolitica 8081 (serotype 0:8)
KEGG pathway yen00770
Organism: Yersinia enterocolitica subsp. enterocolitica 8081 (serotype 0:8) (Prokaryotes > Bacteria > Enterobacteria > Yersinia)
The steps and any description are KEGG's general ones. This genome's genes are matched to them by orthology.
Class: Metabolism > Metabolism of cofactors and vitamins

[Pantothenate biosynthesis, valine/L-aspartate => pantothenate (module M00119, complete in this genome)]
(1) L-Valine <=> 3-Methyl-2-oxobutanoic acid. L-Valine + 2-Oxoglutarate <=> 3-Methyl-2-oxobutanoic acid + L-Glutamate (R01214, EC 2.6.1.42). Catalysed by branched-chain amino acid aminotransferase: ilvE (YE0150).
(2) 3-Methyl-2-oxobutanoic acid => 2-Dehydropantoate. 5,10-Methylenetetrahydrofolate + 3-Methyl-2-oxobutanoic acid + H2O <=> Tetrahydrofolate + 2-Dehydropantoate (R01226, EC 2.1.2.11). Catalysed by 3-methyl-2-oxobutanoate hydroxymethyltransferase: panB (YE0720).
(3) 2-Dehydropantoate <=> (R)-Pantoate. (R)-Pantoate + NADP+ <=> 2-Dehydropantoate + NADPH + H+ (R02472, EC 1.1.1.169). Catalysed by 2-dehydropantoate 2-reductase: YE2669, apbA (YE3149).
(4) New starting compound: L-Aspartate => beta-Alanine. L-Aspartate <=> beta-Alanine + CO2 (R00489, EC 4.1.1.11). Catalysed by aspartate 1-decarboxylase: panD (YE0718).
(5) (R)-Pantoate + beta-Alanine => Pantothenate. ATP + (R)-Pantoate + beta-Alanine <=> AMP + Diphosphate + Pantothenate (R02473, EC 6.3.2.1). Catalysed by pantoate--beta-alanine ligase: panC (YE0719).

[Coenzyme A biosynthesis, pantothenate => CoA (module M00120, complete in this genome)]
(1) Pantothenate => D-4'-Phosphopantothenate. ATP + Pantothenate <=> ADP + D-4'-Phosphopantothenate (R03018, EC 2.7.1.33). Catalysed by type I pantothenate kinase: coaA (YE0276).
(2) D-4'-Phosphopantothenate => (R)-4'-Phosphopantothenoyl-L-cysteine. CTP + D-4'-Phosphopantothenate + L-Cysteine <=> CMP + Diphosphate + (R)-4'-Phosphopantothenoyl-L-cysteine (R04231, EC 6.3.2.5). Catalysed by phosphopantothenoylcysteine decarboxylase / phosphopantothenate---cysteine ligase: dfp (YE0062).
(3) (R)-4'-Phosphopantothenoyl-L-cysteine => Pantetheine 4'-phosphate. (R)-4'-Phosphopantothenoyl-L-cysteine <=> Pantetheine 4'-phosphate + CO2 (R03269, EC 4.1.1.36). Catalysed by phosphopantothenoylcysteine decarboxylase / phosphopantothenate---cysteine ligase: dfp.
(4) Pantetheine 4'-phosphate <=> Dephospho-CoA. ATP + Pantetheine 4'-phosphate <=> Diphosphate + Dephospho-CoA (R03035, EC 2.7.7.3). Catalysed by pantetheine-phosphate adenylyltransferase: coaD (YE0067).
(5) Dephospho-CoA => CoA. ATP + Dephospho-CoA <=> ADP + CoA (R00130, EC 2.7.1.24). Catalysed by dephospho-CoA kinase: YE0685.

[Further reactions]
- Pantetheine 4'-phosphate <=> Dephospho-CoA. Dephospho-CoA + H2O <=> Pantetheine 4'-phosphate + AMP (R03036, EC 3.6.1.9). Catalysed by nucleoside triphosphate diphosphatase: YE0745.
- CoA + Apo-[acyl-carrier protein] => Acyl-carrier protein + Adenosine 3',5'-bisphosphate. CoA + Apo-[acyl-carrier protein] <=> Adenosine 3',5'-bisphosphate + Acyl-carrier protein (R01625, EC 2.7.8.7). Catalysed by holo-[acyl-carrier protein] synthase: acpS (YE1021).
- Acyl-carrier protein => Pantetheine 4'-phosphate + Apo-[acyl-carrier protein]. Acyl-carrier protein + H2O <=> Pantetheine 4'-phosphate + Apo-[acyl-carrier protein] (R01623, EC 3.1.4.14). Catalysed by acyl carrier protein phosphodiesterase: YE3173.
- Pyruvate => (S)-2-Acetolactate. (S)-2-Acetolactate + CO2 <=> 2 Pyruvate (R00226, EC 2.2.1.6). Catalysed by acetolactate synthase I/II/III large subunit: ilvG (YE0148), ilvI (YE0658), ilvB (YE2060), budB (YE4017); acetolactate synthase I/III small subunit: ilvH (YE0659), ilvN (YE2061); acetolactate synthase II small subunit: ilvM (YE0149).
- (S)-2-Acetolactate => (R)-2,3-Dihydroxy-3-methylbutanoate. (R)-2,3-Dihydroxy-3-methylbutanoate + NADP+ <=> (S)-2-Acetolactate + NADPH + H+ (R04439, EC 1.1.1.86). Catalysed by ketol-acid reductoisomerase: ilvC (YE0155).
- (R)-2,3-Dihydroxy-3-methylbutanoate => 3-Methyl-2-oxobutanoic acid. (R)-2,3-Dihydroxy-3-methylbutanoate <=> 3-Methyl-2-oxobutanoic acid + H2O (R04441, EC 4.2.1.9). Catalysed by dihydroxy-acid dehydratase: ilvD (YE0151).
- 3-Ureidopropionate => beta-Alanine. 3-Ureidopropionate + H2O <=> beta-Alanine + CO2 + Ammonia (R00905, EC 3.5.1.6). Catalysed by beta-ureidopropionase / N-carbamoyl-L-amino-acid hydrolase: YE0805.
- Pantetheine => Pantetheine 4'-phosphate. ATP + Pantetheine <=> ADP + Pantetheine 4'-phosphate (R02971, EC 2.7.1.33). Catalysed by type I pantothenate kinase: coaA.
- N-((R)-Pantothenoyl)-L-cysteine => (R)-4'-Phosphopantothenoyl-L-cysteine. ATP + N-((R)-Pantothenoyl)-L-cysteine <=> ADP + (R)-4'-Phosphopantothenoyl-L-cysteine (R04391, EC 2.7.1.33). Catalysed by type I pantothenate kinase: coaA.

[Modules complete in this genome]
- Valine/isoleucine biosynthesis, pyruvate => valine / 2-oxobutanoate => isoleucine (M00019)
- Pantothenate biosynthesis, valine/L-aspartate => pantothenate (M00119)
- Coenzyme A biosynthesis, pantothenate => CoA (M00120)
